Sphingolipid metabolism in Enterococcus faecium EnGen0376
Subsystem of AGORA2 Enterococcus faecium EnGen0376, a genome-scale metabolic model of Enterococcus faecium EnGen0376, version 2.01. It holds 6 reactions and 9 genes.

reaction | equation | compartment | EC | gene rule | PMID
N-Acetyl-D-galactosaminyl-(N-acetylneuraminyl)-D-galactosyl-D-glucosylceramide Hydrolase | N-Acetyl-D-galactosaminyl-1,4-beta-N-acetylneuraminyl-2,3-alpha-D- galactosyl-1,4-beta-D-glucosylceramide + H2O ⇌ N-acetylneuraminate + GA2 | cytosol | - | I576_RS14255 or I576_RS16480 or I576_RS05615 or I576_RS08950 or WP_002296776.1 or I576_RS05785 or WP_002287583.1 | -
(N-Acetylneuraminyl)-D-galactosyl-D-glucosylceramide hydrolase | beta-D-Galactosyl-1,4-beta-D-glucosylceramide + N-acetylneuraminate ⇌ alpha-N-acetylneuraminosyl-(2->3)-beta-D-galactosyl-(1->4)-beta-D-glucosylceramide(1-) + H2O | cytosol | - | I576_RS05785 or WP_002287583.1 or WP_002296776.1 or I576_RS16480 or I576_RS05615 or I576_RS08950 or I576_RS14255 | -
beta-D-Galactosyl-1,4-beta-D-glucosylceramide galactohydrolase | beta-D-Galactosyl-1,4-beta-D-glucosylceramide + H2O ⇌ D-Galactose + D-glucosyl-N-acylsphingosine | cytosol | - | E6A31_RS07475 [WP_002289516.1] | -
beta-D-Galactosyl-1,4-beta-D-glucosylceramide galactohydrolase | beta-D-Galactosyl-1,4-beta-D-glucosylceramide + H2O ⇌ beta D-Galactose + D-glucosyl-N-acylsphingosine | cytosol | - | E6A31_RS07475 [WP_002289516.1] | -
Sialidase, Cytosol (Neu2) | N-acetylneuraminosyl-D-galactosyl-N-acetyl-D-galactosaminyl-(N-acetylneuraminosyl)-D-galactosyl-D-glucosylceramide dianion + H2O → N-acetylneuraminate + ganglioside GM1 | cytosol | - | I576_RS14255 or I576_RS08950 or I576_RS05615 or I576_RS16480 or WP_002296776.1 or WP_002287583.1 or I576_RS05785 | -
Serine C-Palmitoyltransferase | H+ + Palmitoyl-CoA (n-C16:0CoA) + L-serine → (2S)-1-hydroxy-3-oxooctadecan-2-aminium + CO2 + CoA | cytosol | 2.3.1.50 | pflB [WP_002289265.1] | -